One subsystem of SRR9205996.asm1 (Gibbons-Lab/2021_microbiome_course_data), a genome-scale metabolic model of an organism or community that the file does not name: 27 reactions and 6 genes.
The model file names no subsystems; reactions are grouped by the subsystem or pathway that their identifiers have in BiGG, VMH, KEGG or MetaCyc, so a group may be only a fragment of its pathway.

1. Acetyl-CoA C-acetyltransferase, EC 2.3.1.9
   2 Acetyl-CoA <-> Acetoacetyl-CoA + CoA  (cytosol)

2. Acetyl-CoA C-acyltransferase (hexanoyl-CoA) (r), EC 2.3.1.9
   Acetyl-CoA + Hexanoyl-CoA (n-C6:0CoA) <-> 3-Oxooctanoyl-CoA + CoA  (cytosol)

3. Acetyl-CoA C-acyltransferase (tetradecanoyl-CoA) (r), EC 2.3.1.155, 2.3.1.16, 2.3.1.9
   Acetyl-CoA + Tetradecanoyl-CoA (n-C14:0CoA) <-> 3-Oxohexadecanoyl-CoA + CoA  (cytosol)

4. Acetyl-CoA carboxylase, EC 6.4.1.2
   Acetyl-CoA + ATP + Bicarbonate -> ADP + H+ + Malonyl CoA + Phosphate  (cytosol)
   Genes: k141_37_22 or k141_37_24

5. Malonyl-CoA-ACP transacylase, EC 2.3.1.-, 2.3.1.0, 2.3.1.39, 2.3.1.85, 2.3.1.86
   Acyl carrier protein + Malonyl CoA <-> CoA + Malonyl-[acyl-carrier protein]  (cytosol)
   Genes: k141_34_217 or k141_40_61 or (k141_34_217 and k141_40_61)

6. Acyl-CoA dehydrogenase (butanoyl-CoA), EC 1.3.3.6, 1.3.8.1, 1.3.8.7, 1.3.99.-, 1.3.99.3
   Butanoyl-CoA + FAD -> Crotonoyl-CoA + FADH2  (cytosol)

7. 3-hydroxyacyl-CoA dehydratase (3-hydroxybutanoyl-CoA), EC 4.2.1.150, 4.2.1.17, 4.2.1.55
   (S)-3-Hydroxybutanoyl-CoA <-> Crotonoyl-CoA + H2O  (cytosol)
   Genes: k141_15_244

8. 3-cis-2-trans-enoyl-CoA isomerase, EC 5.3.3.8
   Tetradecenoyl-CoA (n-C14:1CoA) <-> Trans-Tetradec-2-enoyl-CoA  (cytosol)
   Genes: k141_15_244

9. 3-hydroxyacyl-CoA dehydratase (3-hydroxytetradecanoyl-CoA), EC 4.2.1.17, 4.2.1.74
   (S)-3-Hydroxytetradecanoyl-CoA <-> H2O + Trans-Tetradec-2-enoyl-CoA  (cytosol)
   Genes: k141_15_244

10. 3-cis-2-trans-enoyl-CoA isomerase, EC 5.3.3.8
   Hexadecenoyl-CoA (n-C16:1CoA) <-> Trans-Hexadec-2-enoyl-CoA  (cytosol)
   Genes: k141_15_244

11. 3-hydroxyacyl-CoA dehydratase (3-hydroxyhexadecanoyl-CoA), EC 4.2.1.17, 4.2.1.74
   (S)-3-Hydroxyhexadecanoyl-CoA <-> H2O + Trans-Hexadec-2-enoyl-CoA  (cytosol)
   Genes: k141_15_244

12. 3-cis-2-trans-enoyl-CoA isomerase, EC 5.3.3.8
   Octadecenoyl-CoA (n-C18:1CoA) <-> Trans-Octadec-2-enoyl-CoA  (cytosol)
   Genes: k141_15_244

13. 3-hydroxyacyl-CoA dehydratase (3-hydroxyoctadecanoyl-CoA), EC 4.2.1.134, 4.2.1.17
   (S)-3-Hydroxyoctadecanoyl-CoA <-> H2O + Trans-Octadec-2-enoyl-CoA  (cytosol)
   Genes: k141_15_244

14. 3-hydroxyacyl-CoA dehydratase (3-hydroxyhexanoyl-CoA), EC 4.2.1.17, 4.2.1.74
   (S)-3-Hydroxyhexanoyl-CoA <-> H2O + Trans-Hex-2-enoyl-CoA  (cytosol)
   Genes: k141_15_244

15. 3-hydroxyacyl-CoA dehydratase (3-hydroxyoctanoyl-CoA), EC 4.2.1.17, 4.2.1.74
   (S)-3-Hydroxyoctanoyl-CoA <-> H2O + Trans-Oct-2-enoyl-CoA  (cytosol)
   Genes: k141_15_244

16. 3-hydroxyacyl-CoA dehydratase (3-hydroxydecanoyl-CoA), EC 4.2.1.17, 4.2.1.74
   (S)-3-Hydroxydecanoyl-CoA <-> Trans-Dec-2-enoyl-CoA + H2O  (cytosol)
   Genes: k141_15_244

17. 3-hydroxyacyl-CoA dehydratase (3-hydroxydodecanoyl-CoA), EC 4.2.1.17, 4.2.1.74
   (S)-3-Hydroxydodecanoyl-CoA <-> Trans-Dodec-2-enoyl-CoA + H2O  (cytosol)
   Genes: k141_15_244

18. 3-hydroxyacyl-CoA dehydrogenase (acetoacetyl-CoA), EC 1.1.1.35
   (S)-3-Hydroxybutanoyl-CoA + NAD+ -> Acetoacetyl-CoA + H+ + NADH  (cytosol)
   Genes: k141_17_61

19. 3-hydroxyacyl-CoA dehydrogenase (3-oxohexanoyl-CoA), EC 1.1.1.211, 1.1.1.35
   (S)-3-Hydroxyhexanoyl-CoA + NAD+ -> 3-Oxohexanoyl-CoA + H+ + NADH  (cytosol)
   Genes: k141_17_61

20. 3-hydroxyacyl-CoA dehydrogenase (3-oxooctanoyl-CoA), EC 1.1.1.211, 1.1.1.35
   (S)-3-Hydroxyoctanoyl-CoA + NAD+ -> 3-Oxooctanoyl-CoA + H+ + NADH  (cytosol)
   Genes: k141_17_61

21. 3-hydroxyacyl-CoA dehydrogenase (3-oxodecanoyl-CoA), EC 1.1.1.211, 1.1.1.35
   (S)-3-Hydroxydecanoyl-CoA + NAD+ -> 3-Oxodecanoyl-CoA + H+ + NADH  (cytosol)
   Genes: k141_17_61

22. 3-hydroxyacyl-CoA dehydrogenase (3-oxododecanoyl-CoA), EC 1.1.1.211, 1.1.1.35
   (S)-3-Hydroxydodecanoyl-CoA + NAD+ -> 3-Oxododecanoyl-CoA + H+ + NADH  (cytosol)
   Genes: k141_17_61

23. 3-hydroxyacyl-CoA dehydrogenase (3-oxotetradecanoyl-CoA), EC 1.1.1.211, 1.1.1.35
   (S)-3-Hydroxytetradecanoyl-CoA + NAD+ -> 3-Oxotetradecanoyl-CoA + H+ + NADH  (cytosol)
   Genes: k141_17_61

24. 3-hydroxyacyl-CoA dehydrogenase (3-oxohexadecanoyl-CoA), EC 1.1.1.211, 1.1.1.35
   (S)-3-Hydroxyhexadecanoyl-CoA + NAD+ -> 3-Oxohexadecanoyl-CoA + H+ + NADH  (cytosol)
   Genes: k141_17_61

25. Acetyl-CoA C-acyltransferase (3-oxovaleryl-CoA)
   Acetyl-CoA + Propanoyl-CoA <-> 3-Ocopentanoyl-CoA + CoA  (cytosol)

26. 3-hydroxyacyl-CoA dehydrogenase (3-hydroxyacyl-CoA dehydrogenase (3-oxovaleryl-CoA))
   3-Ocopentanoyl-CoA + H+ + NADH <-> 3-Hydroxypentoyl-CoA + NAD+  (cytosol)
   Genes: k141_17_61

27. 3-hydroxyacyl-CoA dehydratase (3-hydroxypentanoyl-CoA)
   3-Hydroxypentoyl-CoA <-> H2O + Pent-2-enoyl-CoA  (cytosol)
   Genes: k141_15_244

Subsystem: Membrane Lipid Metabolism